A KEGG organism pathway
Organism: Actinomadura madurae (Prokaryotes > Bacteria > Actinomycetota > Actinomadura)
Genes are placed on KEGG's reference pathway by orthology. The organism may not use every step.

Reaction sequence 1:
1. Pyruvate => (S)-2-Acetolactate. (S)-2-Acetolactate + CO2 <=> 2 Pyruvate (R00226, EC 2.2.1.6). Catalysed by acetolactate synthase I/II/III large subunit: LUW76_13585, LUW76_20230, LUW76_24375, LUW76_29355, LUW76_34500, LUW76_38810; acetolactate synthase I/III small subunit: LUW76_34700, ilvN (LUW76_38815).
2. (S)-2-Acetolactate <=> 3-Hydroxy-3-methyl-2-oxobutanoic acid (R05071, EC 1.1.1.86). Catalysed by ketol-acid reductoisomerase: ilvC (LUW76_38820).
3. 3-Hydroxy-3-methyl-2-oxobutanoic acid => (R)-2,3-Dihydroxy-3-methylbutanoate. (R)-2,3-Dihydroxy-3-methylbutanoate + NADP+ <=> 3-Hydroxy-3-methyl-2-oxobutanoic acid + NADPH + H+ (R04440, EC 1.1.1.86). Catalysed by ketol-acid reductoisomerase: ilvC.
* Alternative to steps 2-3: (S)-2-Acetolactate => (R)-2,3-Dihydroxy-3-methylbutanoate. (R)-2,3-Dihydroxy-3-methylbutanoate + NADP+ <=> (S)-2-Acetolactate + NADPH + H+ (R04439, EC 1.1.1.86). Catalysed by ketol-acid reductoisomerase: ilvC.
4. (R)-2,3-Dihydroxy-3-methylbutanoate => 3-Methyl-2-oxobutanoic acid. (R)-2,3-Dihydroxy-3-methylbutanoate <=> 3-Methyl-2-oxobutanoic acid + H2O (R04441, EC 4.2.1.9). Catalysed by dihydroxy-acid dehydratase: ilvD (LUW76_13410), LUW76_29550, LUW76_44460.
5. 3-Methyl-2-oxobutanoic acid <=> L-Valine. L-Valine + 2-Oxoglutarate <=> 3-Methyl-2-oxobutanoic acid + L-Glutamate (R01214, EC 2.6.1.42). Catalysed by branched-chain amino acid aminotransferase: LUW76_06530, ilvE (LUW76_36260), LUW76_38865.
6. New starting compound: 2-Oxobutanoate => (S)-2-Aceto-2-hydroxybutanoate. Pyruvate + 2-Oxobutanoate <=> (S)-2-Aceto-2-hydroxybutanoate + CO2 (R08648, EC 2.2.1.6). Catalysed by acetolactate synthase I/II/III large subunit: LUW76_13585, LUW76_20230, LUW76_24375, LUW76_29355, LUW76_34500, LUW76_38810; acetolactate synthase I/III small subunit: LUW76_34700, ilvN.
7. (S)-2-Aceto-2-hydroxybutanoate <=> (R)-3-Hydroxy-3-methyl-2-oxopentanoate (R05069, EC 1.1.1.86). Catalysed by ketol-acid reductoisomerase: ilvC.
8. (R)-3-Hydroxy-3-methyl-2-oxopentanoate => (R)-2,3-Dihydroxy-3-methylpentanoate. (R)-2,3-Dihydroxy-3-methylpentanoate + NADP+ <=> (R)-3-Hydroxy-3-methyl-2-oxopentanoate + NADPH + H+ (R05068, EC 1.1.1.86). Catalysed by ketol-acid reductoisomerase: ilvC.
9. (R)-2,3-Dihydroxy-3-methylpentanoate => (S)-3-Methyl-2-oxopentanoic acid. (R)-2,3-Dihydroxy-3-methylpentanoate <=> (S)-3-Methyl-2-oxopentanoic acid + H2O (R05070, EC 4.2.1.9). Catalysed by dihydroxy-acid dehydratase: ilvD, LUW76_29550, LUW76_44460.
10. (S)-3-Methyl-2-oxopentanoic acid <=> L-Isoleucine. L-Isoleucine + 2-Oxoglutarate <=> (S)-3-Methyl-2-oxopentanoic acid + L-Glutamate (R02199, EC 2.6.1.42). Catalysed by branched-chain amino acid aminotransferase: LUW76_06530, ilvE, LUW76_38865.

Reaction sequence 2:
1. L-Aspartate => 4-Phospho-L-aspartate. ATP + L-Aspartate <=> ADP + 4-Phospho-L-aspartate (R00480, EC 2.7.2.4). Catalysed by aspartate kinase: LUW76_27590.
2. 4-Phospho-L-aspartate => L-Aspartate 4-semialdehyde. L-Aspartate 4-semialdehyde + Orthophosphate + NADP+ <=> 4-Phospho-L-aspartate + NADPH + H+ (R02291, EC 1.2.1.11). Catalysed by aspartate-semialdehyde dehydrogenase: LUW76_21950, LUW76_27595.
3. L-Aspartate 4-semialdehyde => (2S,4S)-4-Hydroxy-2,3,4,5-tetrahydrodipicolinate. L-Aspartate 4-semialdehyde + Pyruvate <=> (2S,4S)-4-Hydroxy-2,3,4,5-tetrahydrodipicolinate + H2O (R10147, EC 4.3.3.7). Catalysed by 4-hydroxy-tetrahydrodipicolinate synthase: LUW76_20910, LUW76_29200, LUW76_30490, LUW76_45640.
4. (2S,4S)-4-Hydroxy-2,3,4,5-tetrahydrodipicolinate => 2,3,4,5-Tetrahydrodipicolinate. 2,3,4,5-Tetrahydrodipicolinate + NAD+ + H2O <=> (2S,4S)-4-Hydroxy-2,3,4,5-tetrahydrodipicolinate + NADH + H+ (R04198, EC 1.17.1.8). Catalysed by 4-hydroxy-tetrahydrodipicolinate reductase: dapB (LUW76_40060). Alternatively: 2,3,4,5-Tetrahydrodipicolinate + NADP+ + H2O <=> (2S,4S)-4-Hydroxy-2,3,4,5-tetrahydrodipicolinate + NADPH + H+ (R04199, EC 1.17.1.8). Catalysed by 4-hydroxy-tetrahydrodipicolinate reductase: dapB.
5. 2,3,4,5-Tetrahydrodipicolinate => N-Succinyl-2-L-amino-6-oxoheptanedioate. Succinyl-CoA + 2,3,4,5-Tetrahydrodipicolinate + H2O <=> CoA + N-Succinyl-2-L-amino-6-oxoheptanedioate (R04365, EC 2.3.1.117). Catalysed by 2,3,4,5-tetrahydropyridine-2,6-dicarboxylate N-succinyltransferase: LUW76_36530.
6. N-Succinyl-2-L-amino-6-oxoheptanedioate => N-Succinyl-LL-2,6-diaminoheptanedioate. N-Succinyl-LL-2,6-diaminoheptanedioate + 2-Oxoglutarate <=> N-Succinyl-2-L-amino-6-oxoheptanedioate + L-Glutamate (R04475, EC 2.6.1.17). Catalysed by acetylornithine/N-succinyldiaminopimelate aminotransferase: LUW76_48290; N-succinyldiaminopimelate aminotransferase: LUW76_42345.
7. N-Succinyl-LL-2,6-diaminoheptanedioate => LL-2,6-Diaminoheptanedioate. N-Succinyl-LL-2,6-diaminoheptanedioate + H2O <=> Succinate + LL-2,6-Diaminoheptanedioate (R02734, EC 3.5.1.18). Catalysed by succinyl-diaminopimelate desuccinylase: LUW76_06690, LUW76_13910, dapE (LUW76_36540).
8. LL-2,6-Diaminoheptanedioate <=> meso-2,6-Diaminoheptanedioate (R02735, EC 5.1.1.7). Catalysed by diaminopimelate epimerase: dapF (LUW76_40390).
9. meso-2,6-Diaminoheptanedioate => L-Lysine. meso-2,6-Diaminoheptanedioate <=> L-Lysine + CO2 (R00451, EC 4.1.1.20). Catalysed by diaminopimelate decarboxylase: LUW76_21235, lysA (LUW76_34795), LUW76_37075.

Reaction sequence 3:
1. Glycerone phosphate <=> D-Glyceraldehyde 3-phosphate. D-Glyceraldehyde 3-phosphate <=> Glycerone phosphate (R01015, EC 5.3.1.1). Catalysed by triosephosphate isomerase (TIM): tpiA (LUW76_04505).
2. D-Glyceraldehyde 3-phosphate <=> 3-Phospho-D-glyceroyl phosphate. D-Glyceraldehyde 3-phosphate + Orthophosphate + NAD+ <=> 3-Phospho-D-glyceroyl phosphate + NADH + H+ (R01061, EC 1.2.1.12). Catalysed by glyceraldehyde 3-phosphate dehydrogenase (phosphorylating): gap (LUW76_04515), gap (LUW76_09640).
3. 3-Phospho-D-glyceroyl phosphate <=> 3-Phospho-D-glycerate. ATP + 3-Phospho-D-glycerate <=> ADP + 3-Phospho-D-glyceroyl phosphate (R01512, EC 2.7.2.3). Catalysed by phosphoglycerate kinase: LUW76_04510.
4. 3-Phospho-D-glycerate <=> 2-Phospho-D-glycerate. 2-Phospho-D-glycerate <=> 3-Phospho-D-glycerate (R01518, EC 5.4.2.11). Catalysed by 2,3-bisphosphoglycerate-dependent phosphoglycerate mutase: LUW76_32250.
5. 2-Phospho-D-glycerate <=> Phosphoenolpyruvate. 2-Phospho-D-glycerate <=> Phosphoenolpyruvate + H2O (R00658, EC 4.2.1.11). Catalysed by enolase 1/2/3: eno (LUW76_16690).
6. Phosphoenolpyruvate => Pyruvate. ATP + Pyruvate <=> ADP + Phosphoenolpyruvate (R00200, EC 2.7.1.40). Catalysed by pyruvate kinase: pyk (LUW76_42840).

Reaction sequence 4:
1. L-Aspartate => 4-Phospho-L-aspartate. Reaction R00480 (LUW76_27590), as in step 1 of reaction sequence 2.
2. 4-Phospho-L-aspartate => L-Aspartate 4-semialdehyde. Reaction R02291 (LUW76_21950, LUW76_27595), as in step 2 of reaction sequence 2.
3. L-Aspartate 4-semialdehyde => L-Homoserine. L-Homoserine + NAD+ <=> L-Aspartate 4-semialdehyde + NADH + H+ (R01773, EC 1.1.1.3). Catalysed by homoserine dehydrogenase: LUW76_34800. Alternatively: L-Homoserine + NADP+ <=> L-Aspartate 4-semialdehyde + NADPH + H+ (R01775, EC 1.1.1.3). Catalysed by homoserine dehydrogenase: LUW76_34800.
4. L-Homoserine => O-Phospho-L-homoserine. ATP + L-Homoserine <=> ADP + O-Phospho-L-homoserine (R01771, EC 2.7.1.39). Catalysed by homoserine kinase: thrB (LUW76_34810).
5. O-Phospho-L-homoserine => L-Threonine. O-Phospho-L-homoserine + H2O <=> L-Threonine + Orthophosphate (R01466, EC 4.2.3.1). Catalysed by threonine synthase: thrC (LUW76_34805), thrC (LUW76_44510).

Reaction sequence 5:
1. L-Glutamate => N-Acetyl-L-glutamate. Acetyl-CoA + L-Glutamate <=> CoA + N-Acetyl-L-glutamate (R00259, EC 2.3.1.1). Catalysed by amino-acid N-acetyltransferase: LUW76_30150; glutamate N-acetyltransferase / amino-acid N-acetyltransferase: argJ (LUW76_48280).
2. N-Acetyl-L-glutamate => N-Acetyl-L-glutamate 5-phosphate. ATP + N-Acetyl-L-glutamate <=> ADP + N-Acetyl-L-glutamate 5-phosphate (R02649, EC 2.7.2.8). Catalysed by acetylglutamate kinase: argB (LUW76_48285).
3. N-Acetyl-L-glutamate 5-phosphate => N-Acetyl-L-glutamate 5-semialdehyde. N-Acetyl-L-glutamate 5-semialdehyde + Orthophosphate + NADP+ <=> N-Acetyl-L-glutamate 5-phosphate + NADPH + H+ (R03443, EC 1.2.1.38). Catalysed by N-acetyl-gamma-glutamyl-phosphate reductase: argC (LUW76_48275).
4. N-Acetyl-L-glutamate 5-semialdehyde => N-Acetylornithine. N-Acetylornithine + 2-Oxoglutarate <=> N-Acetyl-L-glutamate 5-semialdehyde + L-Glutamate (R02283, EC 2.6.1.11). Catalysed by acetylornithine/N-succinyldiaminopimelate aminotransferase: LUW76_48290.
5. N-Acetylornithine => L-Ornithine. N-Acetylornithine + L-Glutamate <=> L-Ornithine + N-Acetyl-L-glutamate (R02282, EC 2.3.1.35). Catalysed by glutamate N-acetyltransferase / amino-acid N-acetyltransferase: argJ.

Reaction sequence 6:
1. D-Fructose 6-phosphate + D-Glyceraldehyde 3-phosphate <=> D-Erythrose 4-phosphate + D-Xylulose 5-phosphate (R01067, EC 2.2.1.1). Catalysed by transketolase: tkt (LUW76_04225), LUW76_45040.
2. D-Erythrose 4-phosphate + D-Fructose 6-phosphate <=> Sedoheptulose 7-phosphate + D-Glyceraldehyde 3-phosphate. Sedoheptulose 7-phosphate + D-Glyceraldehyde 3-phosphate <=> D-Erythrose 4-phosphate + D-Fructose 6-phosphate (R08575, EC 2.2.1.2). Catalysed by transaldolase: tal (LUW76_04230).
3. Sedoheptulose 7-phosphate + D-Glyceraldehyde 3-phosphate <=> D-Ribose 5-phosphate + D-Xylulose 5-phosphate (R01641, EC 2.2.1.1). Catalysed by transketolase: tkt, LUW76_45040.
4. D-Xylulose 5-phosphate <=> D-Ribulose 5-phosphate. D-Ribulose 5-phosphate <=> D-Xylulose 5-phosphate (R01529, EC 5.1.3.1). Catalysed by ribulose-phosphate 3-epimerase: rpe (LUW76_42090).
5. D-Ribulose 5-phosphate <=> D-Ribose 5-phosphate. D-Ribose 5-phosphate <=> D-Ribulose 5-phosphate (R01056, EC 5.3.1.6). Catalysed by ribose 5-phosphate isomerase B: LUW76_13345.

Reaction sequence 7:
1. 3-Phospho-D-glycerate <=> 3-Phosphonooxypyruvate. 3-Phospho-D-glycerate + NAD+ <=> 3-Phosphonooxypyruvate + NADH + H+ (R01513, EC 1.1.1.95). Catalysed by D-3-phosphoglycerate dehydrogenase / 2-oxoglutarate reductase: LUW76_04800, LUW76_34725, serA (LUW76_38855), LUW76_45285.
2. 3-Phosphonooxypyruvate <=> O-Phospho-L-serine. O-Phospho-L-serine + 2-Oxoglutarate <=> 3-Phosphonooxypyruvate + L-Glutamate (R04173, EC 2.6.1.52). Catalysed by phosphoserine aminotransferase: serC (LUW76_32685).
3. O-Phospho-L-serine => L-Serine. O-Phospho-L-serine + H2O <=> L-Serine + Orthophosphate (R00582, EC 3.1.3.3). Catalysed by phosphoserine phosphatase: LUW76_02935, serB (LUW76_28050).

Reaction sequence 8:
1. Oxaloacetate + Acetyl-CoA => Citrate. Citrate + CoA <=> Acetyl-CoA + H2O + Oxaloacetate (R00351, EC 2.3.3.1). Catalysed by citrate synthase: LUW76_07400, LUW76_32700, LUW76_47315.
2. Citrate => Isocitrate. Citrate <=> cis-Aconitate + H2O (R01325, EC 4.2.1.3). Catalysed by aconitate hydratase: LUW76_47660. Then: Isocitrate <=> cis-Aconitate + H2O (R01900, EC 4.2.1.3). Catalysed by aconitate hydratase: LUW76_47660. Alternatively: Citrate <=> Isocitrate (R01324, EC 4.2.1.3). Catalysed by aconitate hydratase: LUW76_47660.
3. Isocitrate => 2-Oxoglutarate. Isocitrate + NADP+ <=> Oxalosuccinate + NADPH + H+ (R01899, EC 1.1.1.42). Catalysed by isocitrate dehydrogenase: LUW76_18995. Then: Oxalosuccinate <=> 2-Oxoglutarate + CO2 (R00268, EC 1.1.1.42). Catalysed by isocitrate dehydrogenase: LUW76_18995. Alternatively: Isocitrate + NADP+ <=> 2-Oxoglutarate + CO2 + NADPH + H+ (R00267, EC 1.1.1.42). Catalysed by isocitrate dehydrogenase: LUW76_18995.

Reaction sequence 9:
1. Carbamoyl phosphate + L-Ornithine => L-Citrulline. Carbamoyl phosphate + L-Ornithine <=> Orthophosphate + L-Citrulline (R01398, EC 2.1.3.3). Catalysed by ornithine carbamoyltransferase: argF (LUW76_09695).
2. L-Citrulline + L-Aspartate => N-(L-Arginino)succinate. ATP + L-Citrulline + L-Aspartate <=> AMP + Diphosphate + N-(L-Arginino)succinate (R01954, EC 6.3.4.5). Catalysed by argininosuccinate synthase: argG (LUW76_04955).
3. N-(L-Arginino)succinate => L-Arginine + Fumarate. N-(L-Arginino)succinate <=> Fumarate + L-Arginine (R01086, EC 4.3.2.1). Catalysed by argininosuccinate lyase: argH (LUW76_48305).

Reaction sequence 10:
1. L-Serine + L-Homocysteine => L-Cystathionine. L-Serine + L-Homocysteine <=> L-Cystathionine + H2O (R01290, EC 4.2.1.22). Catalysed by cystathionine beta-synthase: LUW76_16630.
2. L-Cystathionine => L-Cysteine. L-Cystathionine + H2O <=> L-Cysteine + Ammonia + 2-Oxobutanoate (R01001, EC 4.4.1.1). Catalysed by cystathionine gamma-lyase: LUW76_07610.

Reaction sequence 11 (genes listed for only part of it):
1. L-Aspartate => 4-Phospho-L-aspartate. Reaction R00480 (LUW76_27590), as in step 1 of reaction sequence 2.
2. 4-Phospho-L-aspartate => L-Aspartate 4-semialdehyde. Reaction R02291 (LUW76_21950, LUW76_27595), as in step 2 of reaction sequence 2.
3. L-Aspartate 4-semialdehyde => L-Homoserine. Reaction R01773 (LUW76_34800), as in step 3 of reaction sequence 4. Alternatively: Reaction R01775 (LUW76_34800), as in step 3 of reaction sequence 4.
4. L-Homoserine => O-Succinyl-L-homoserine. Reaction R01777. No gene is listed for this step.
5. O-Succinyl-L-homoserine => L-Cystathionine. O-Succinyl-L-homoserine + L-Cysteine <=> L-Cystathionine + Succinate (R03260, EC 2.5.1.48). Catalysed by cystathionine gamma-synthase: LUW76_16620.
6. From the product of step 3: L-Homoserine => O-Phospho-L-homoserine. Reaction R01771 (thrB), as in step 4 of reaction sequence 4.
7. O-Phospho-L-homoserine => L-Cystathionine. Reaction R13363. No gene is listed for this step.
8. L-Cystathionine => L-Homocysteine. L-Cystathionine + H2O <=> L-Homocysteine + Ammonia + Pyruvate (R01286, EC 4.4.1.13). Catalysed by cysteine-S-conjugate beta-lyase: LUW76_44365.
9. L-Homocysteine => L-Methionine. 5-Methyltetrahydrofolate + L-Homocysteine <=> Tetrahydrofolate + L-Methionine (R00946, EC 2.1.1.13). Catalysed by 5-methyltetrahydrofolate--homocysteine methyltransferase: metH (LUW76_14700). Alternatively: 5-Methyltetrahydropteroyltri-L-glutamate + L-Homocysteine <=> Tetrahydropteroyltri-L-glutamate + L-Methionine (R04405, EC 2.1.1.14). Catalysed by 5-methyltetrahydropteroyltriglutamate--homocysteine methyltransferase: metE (LUW76_23880).

Reaction sequence 12 (genes listed for only part of it):
1. Phosphoenolpyruvate + D-Erythrose 4-phosphate => 2-Dehydro-3-deoxy-D-arabino-heptonate 7-phosphate. Phosphoenolpyruvate + D-Erythrose 4-phosphate + H2O <=> 2-Dehydro-3-deoxy-D-arabino-heptonate 7-phosphate + Orthophosphate (R01826, EC 2.5.1.54). Catalysed by 3-deoxy-7-phosphoheptulonate synthase: LUW76_47565; 3-deoxy-7-phosphoheptulonate synthase: aroF (LUW76_41840).
2. 2-Dehydro-3-deoxy-D-arabino-heptonate 7-phosphate => 3-Dehydroquinate. 2-Dehydro-3-deoxy-D-arabino-heptonate 7-phosphate <=> 3-Dehydroquinate + Orthophosphate (R03083, EC 4.2.3.4). Catalysed by 3-dehydroquinate synthase: aroB (LUW76_42390).
3. 3-Dehydroquinate => 3-Dehydroshikimate. 3-Dehydroquinate <=> 3-Dehydroshikimate + H2O (R03084, EC 4.2.1.10). Catalysed by 3-dehydroquinate dehydratase II: aroQ (LUW76_42395).
4. 3-Dehydroshikimate => Shikimate. Reaction R02413. No gene is listed for this step.
5. Shikimate => Shikimate 3-phosphate. ATP + Shikimate <=> ADP + Shikimate 3-phosphate (R02412, EC 2.7.1.71). Catalysed by shikimate kinase: LUW76_42385.
6. Shikimate 3-phosphate => 5-O-(1-Carboxyvinyl)-3-phosphoshikimate. Phosphoenolpyruvate + Shikimate 3-phosphate <=> Orthophosphate + 5-O-(1-Carboxyvinyl)-3-phosphoshikimate (R03460, EC 2.5.1.19). Catalysed by 3-phosphoshikimate 1-carboxyvinyltransferase: aroA (LUW76_37360).
7. 5-O-(1-Carboxyvinyl)-3-phosphoshikimate => Chorismate. 5-O-(1-Carboxyvinyl)-3-phosphoshikimate <=> Chorismate + Orthophosphate (R01714, EC 4.2.3.5). Catalysed by chorismate synthase: aroC (LUW76_42380).

Reaction sequence 13 (genes listed for only part of it):
1. 5-Phospho-alpha-D-ribose 1-diphosphate => 1-(5-Phospho-D-ribosyl)-ATP. 1-(5-Phospho-D-ribosyl)-ATP + Diphosphate <=> ATP + 5-Phospho-alpha-D-ribose 1-diphosphate (R01071, EC 2.4.2.17). Catalysed by ATP phosphoribosyltransferase: hisG (LUW76_42125).
2. 1-(5-Phospho-D-ribosyl)-ATP => Phosphoribosyl-AMP. Reaction R04035. No gene is listed for this step.
3. Phosphoribosyl-AMP => 5-(5-Phospho-D-ribosylaminoformimino)-1-(5-phosphoribosyl)-imidazole-4-carboxamide. Phosphoribosyl-AMP + H2O <=> 5-(5-Phospho-D-ribosylaminoformimino)-1-(5-phosphoribosyl)-imidazole-4-carboxamide (R04037, EC 3.5.4.19). Catalysed by phosphoribosyl-AMP cyclohydrolase: LUW76_26385.
4. 5-(5-Phospho-D-ribosylaminoformimino)-1-(5-phosphoribosyl)-imidazole-4-carboxamide <=> N-(5'-Phospho-D-1'-ribulosylformimino)-5-amino-1-(5''-phospho-D-ribosyl)-4-imidazolecarboxamide (R04640, EC 5.3.1.16). Catalysed by phosphoribosyl isomerase A: priA (LUW76_42660).
5. N-(5'-Phospho-D-1'-ribulosylformimino)-5-amino-1-(5''-phospho-D-ribosyl)-4-imidazolecarboxamide => D-erythro-1-(Imidazol-4-yl)glycerol 3-phosphate. N-(5'-Phospho-D-1'-ribulosylformimino)-5-amino-1-(5''-phospho-D-ribosyl)-4-imidazolecarboxamide + L-Glutamine <=> D-erythro-1-(Imidazol-4-yl)glycerol 3-phosphate + 1-(5'-Phosphoribosyl)-5-amino-4-imidazolecarboxamide + L-Glutamate (R04558, EC 4.3.2.10). Catalysed by imidazole glycerol-phosphate synthase subunit HisF: hisF (LUW76_42665); imidazole glycerol-phosphate synthase subunit HisH: hisH (LUW76_42655).
6. D-erythro-1-(Imidazol-4-yl)glycerol 3-phosphate => 3-(Imidazol-4-yl)-2-oxopropyl phosphate. D-erythro-1-(Imidazol-4-yl)glycerol 3-phosphate <=> 3-(Imidazol-4-yl)-2-oxopropyl phosphate + H2O (R03457, EC 4.2.1.19). Catalysed by imidazoleglycerol-phosphate dehydratase: hisB (LUW76_42645).
7. 3-(Imidazol-4-yl)-2-oxopropyl phosphate => L-Histidinol phosphate. L-Histidinol phosphate + 2-Oxoglutarate <=> 3-(Imidazol-4-yl)-2-oxopropyl phosphate + L-Glutamate (R03243, EC 2.6.1.9). Catalysed by histidinol-phosphate aminotransferase: cobC (LUW76_13535), hisC (LUW76_24810), LUW76_42640.
8. L-Histidinol phosphate => L-Histidinol. Reaction R03013. No gene is listed for this step.
9. L-Histidinol => L-Histidinal. L-Histidinol + NAD+ <=> L-Histidinal + NADH + H+ (R03012, EC 1.1.1.23). Catalysed by histidinol dehydrogenase: hisD (LUW76_42635).
10. L-Histidinal => L-Histidine. L-Histidinal + H2O + NAD+ <=> L-Histidine + NADH + H+ (R01163, EC 1.1.1.23). Catalysed by histidinol dehydrogenase: hisD.

Reaction sequence 14 (genes listed for only part of it):
1. Chorismate => Anthranilate. Reaction R00985 or R00986. No gene is listed for this step.
2. Anthranilate => N-(5-Phospho-D-ribosyl)anthranilate. N-(5-Phospho-D-ribosyl)anthranilate + Diphosphate <=> Anthranilate + 5-Phospho-alpha-D-ribose 1-diphosphate (R01073, EC 2.4.2.18). Catalysed by anthranilate phosphoribosyltransferase: trpD (LUW76_41680).
3. N-(5-Phospho-D-ribosyl)anthranilate <=> 1-(2-Carboxyphenylamino)-1-deoxy-D-ribulose 5-phosphate (R03509, EC 5.3.1.24). Catalysed by phosphoribosyl isomerase A: priA.
4. 1-(2-Carboxyphenylamino)-1-deoxy-D-ribulose 5-phosphate => Indoleglycerol phosphate. 1-(2-Carboxyphenylamino)-1-deoxy-D-ribulose 5-phosphate <=> Indoleglycerol phosphate + CO2 + H2O (R03508, EC 4.1.1.48). Catalysed by indole-3-glycerol phosphate synthase: trpC (LUW76_42750).
5. Indoleglycerol phosphate => L-Tryptophan. L-Serine + Indoleglycerol phosphate <=> L-Tryptophan + D-Glyceraldehyde 3-phosphate + H2O (R02722, EC 4.2.1.20). Catalysed by tryptophan synthase alpha chain: trpA (LUW76_42760); tryptophan synthase beta chain: trpB (LUW76_42755); tryptophan synthase beta chain: LUW76_11265.

Reaction sequence 15:
1. Chorismate <=> Prephenate (R01715, EC 5.4.99.5). Catalysed by chorismate mutase: aroH (LUW76_43210).
2. Prephenate => Phenylpyruvate. Prephenate <=> Phenylpyruvate + H2O + CO2 (R01373, EC 4.2.1.51). Catalysed by prephenate dehydratase: pheA (LUW76_26195).
3. Phenylpyruvate => L-Phenylalanine. L-Phenylalanine + 2-Oxoglutarate <=> Phenylpyruvate + L-Glutamate (R00694, EC 2.6.1.1, 2.6.1.9). Catalysed by aspartate aminotransferase: LUW76_00160, LUW76_31150; histidinol-phosphate aminotransferase: cobC, hisC, LUW76_42640.

Reaction sequence 16:
1. Chorismate => Prephenate. Reaction R01715 (aroH), as in step 1 of reaction sequence 15.
2. Prephenate => 3-(4-Hydroxyphenyl)pyruvate. Prephenate + NAD+ <=> 3-(4-Hydroxyphenyl)pyruvate + CO2 + NADH + H+ (R01728, EC 1.3.1.12). Catalysed by prephenate dehydrogenase: LUW76_43215, LUW76_44500.
3. 3-(4-Hydroxyphenyl)pyruvate => L-Tyrosine. L-Tyrosine + 2-Oxoglutarate <=> 3-(4-Hydroxyphenyl)pyruvate + L-Glutamate (R00734, EC 2.6.1.1, 2.6.1.9). Catalysed by aspartate aminotransferase: LUW76_00160, LUW76_31150; histidinol-phosphate aminotransferase: cobC, hisC, LUW76_42640.

Reaction sequence 17 (genes listed for only part of it):
1. Pyruvate => (R)-2-Methylmalate. Reaction R07399. No gene is listed for this step.
2. (R)-2-Methylmalate => 2-Methylmaleate. (R)-2-Methylmalate <=> 2-Methylmaleate + H2O (R03896, EC 4.2.1.35). Catalysed by 3-isopropylmalate/(R)-2-methylmalate dehydratase large subunit: LUW76_21490, leuC (LUW76_39070); 3-isopropylmalate/(R)-2-methylmalate dehydratase small subunit: LUW76_21485, leuD (LUW76_39075).
3. 2-Methylmaleate => D-erythro-3-Methylmalate. 2-Methylmaleate + H2O <=> D-erythro-3-Methylmalate (R03898, EC 4.2.1.35). Catalysed by 3-isopropylmalate/(R)-2-methylmalate dehydratase large subunit: LUW76_21490, leuC; 3-isopropylmalate/(R)-2-methylmalate dehydratase small subunit: LUW76_21485, leuD.
4. D-erythro-3-Methylmalate => 2-Oxobutanoate. 2-Oxobutanoate + CO2 + NADH + H+ <=> D-erythro-3-Methylmalate + NAD+ (R00994, EC 1.1.1.85). Catalysed by 3-isopropylmalate dehydrogenase: LUW76_38860.

Reaction sequence 18 (genes listed for only part of it):
1. D-Ribulose 5-phosphate + Formaldehyde <=> D-arabino-Hex-3-ulose 6-phosphate. Reaction R05338. No gene is listed for this step.
2. D-arabino-Hex-3-ulose 6-phosphate <=> D-Fructose 6-phosphate. Reaction R05339. No gene is listed for this step.
3. D-Fructose 6-phosphate <=> D-Fructose 1,6-bisphosphate. ATP + D-Fructose 6-phosphate <=> ADP + D-Fructose 1,6-bisphosphate (R00756, EC 2.7.1.11). Catalysed by ATP-dependent phosphofructokinase / diphosphate-dependent phosphofructokinase: LUW76_41820.
4. D-Fructose 1,6-bisphosphate <=> D-Glyceraldehyde 3-phosphate. D-Fructose 1,6-bisphosphate <=> Glycerone phosphate + D-Glyceraldehyde 3-phosphate (R01068, EC 4.1.2.13). Catalysed by fructose-bisphosphate aldolase, class II: LUW76_06855, fbaA (LUW76_24720).

Reaction sequence 19 (genes listed for only part of it):
1. L-Glutamate => L-Glutamyl 5-phosphate. ATP + L-Glutamate <=> ADP + L-Glutamyl 5-phosphate (R00239, EC 2.7.2.11). Catalysed by glutamate 5-kinase: proB (LUW76_12535).
2. L-Glutamyl 5-phosphate => L-Glutamate 5-semialdehyde. Reaction R03313. No gene is listed for this step.
3. L-Glutamate 5-semialdehyde => (S)-1-Pyrroline-5-carboxylate. L-Glutamate 5-semialdehyde <=> (S)-1-Pyrroline-5-carboxylate + H2O (R03314). Non-enzymatic.
4. (S)-1-Pyrroline-5-carboxylate => L-Proline. L-Proline + NADP+ <=> (S)-1-Pyrroline-5-carboxylate + NADPH + H+ (R01251, EC 1.5.1.2). Catalysed by pyrroline-5-carboxylate reductase: LUW76_02420.

Further reactions:
* L-Threonine => 2-Oxobutanoate. L-Threonine <=> 2-Oxobutanoate + Ammonia (R00996, EC 4.3.1.19). Catalysed by threonine dehydratase: LUW76_08830, ilvA (LUW76_16585), LUW76_30550, LUW76_33380.
* L-Methionine => S-Adenosyl-L-methionine. Orthophosphate + Diphosphate + S-Adenosyl-L-methionine <=> ATP + L-Methionine + H2O (R00177, EC 2.5.1.6). Catalysed by S-adenosylmethionine synthetase: metK (LUW76_42050).
* L-Arginine => L-Ornithine + Urea. L-Arginine + H2O <=> L-Ornithine + Urea (R00551, EC 3.5.3.1). Catalysed by arginase: LUW76_43655.
* L-Arogenate => L-Phenylalanine. L-Arogenate <=> L-Phenylalanine + H2O + CO2 (R00691, EC 4.2.1.51). Catalysed by prephenate dehydratase: pheA.
* O-Acetyl-L-serine + Hydrogen sulfide => L-Cysteine. O-Acetyl-L-serine + Hydrogen sulfide <=> L-Cysteine + Acetate (R00897, EC 2.5.1.47). Catalysed by cysteine synthase: LUW76_35445.
* D-Ribose 5-phosphate => 5-Phospho-alpha-D-ribose 1-diphosphate. ATP + D-Ribose 5-phosphate <=> AMP + 5-Phospho-alpha-D-ribose 1-diphosphate (R01049, EC 2.7.6.1). Catalysed by ribose-phosphate pyrophosphokinase: LUW76_16845.
* L-Aspartate 4-semialdehyde => L-2,4-Diaminobutanoate. L-Glutamate + L-Aspartate 4-semialdehyde <=> 2-Oxoglutarate + L-2,4-Diaminobutanoate (R06977, EC 2.6.1.76). Catalysed by diaminobutyrate-2-oxoglutarate transaminase: ectB (LUW76_43150).
* Pyruvate => Oxaloacetate. ATP + Pyruvate + HCO3- <=> ADP + Orthophosphate + Oxaloacetate (R00344, EC 6.4.1.1). Catalysed by pyruvate carboxylase: LUW76_33355.
* 3-Methyl-2-oxobutanoic acid => alpha-Isopropylmalate. alpha-Isopropylmalate + CoA <=> Acetyl-CoA + 3-Methyl-2-oxobutanoic acid + H2O (R01213, EC 2.3.3.13). Catalysed by 2-isopropylmalate synthase: leuA (LUW76_10095), cimA (LUW76_38870), leuA (LUW76_40650), LUW76_45695.
* alpha-Isopropylmalate => (2R,3S)-3-Isopropylmalate. (2R,3S)-3-Isopropylmalate <=> alpha-Isopropylmalate (R10170, EC 4.2.1.33). Catalysed by 3-isopropylmalate/(R)-2-methylmalate dehydratase large subunit: LUW76_21490, leuC; 3-isopropylmalate/(R)-2-methylmalate dehydratase small subunit: LUW76_21485, leuD.
* (2R,3S)-3-Isopropylmalate => 4-Methyl-2-oxopentanoate. (2R,3S)-3-Isopropylmalate + NAD+ <=> 4-Methyl-2-oxopentanoate + CO2 + NADH + H+ (R10052, EC 1.1.1.85). Catalysed by 3-isopropylmalate dehydrogenase: LUW76_38860.
* L-Aspartate <=> Oxaloacetate. L-Aspartate + 2-Oxoglutarate <=> Oxaloacetate + L-Glutamate (R00355, EC 2.6.1.1). Catalysed by aspartate aminotransferase: LUW76_00160, LUW76_31150.
* L-Glutamate => L-Glutamine. ATP + L-Glutamate + Ammonia <=> ADP + Orthophosphate + L-Glutamine (R00253, EC 6.3.1.2). Catalysed by glutamine synthetase: LUW76_05245, LUW76_07645, LUW76_11385, LUW76_41410, glnA (LUW76_41445), LUW76_45155.
* L-Glutamine => L-Glutamate. 2 L-Glutamate + NADP+ <=> L-Glutamine + 2-Oxoglutarate + NADPH + H+ (R00114, EC 1.4.1.13). Catalysed by glutamate synthase (NADPH) large chain: gltB (LUW76_42800); glutamate synthase (NADPH) small chain: LUW76_42805.
* L-Threonine <=> Glycine. L-Threonine <=> Glycine + Acetaldehyde (R00751, EC 4.1.2.48). Catalysed by threonine aldolase: LUW76_08060, LUW76_22880.
* Glycine <=> L-Serine. 5,10-Methylenetetrahydrofolate + Glycine + H2O <=> Tetrahydrofolate + L-Serine (R00945, EC 2.1.2.1). Catalysed by glycine hydroxymethyltransferase: LUW76_04460, LUW76_35425.
* L-Serine => Pyruvate. L-Serine <=> Pyruvate + Ammonia (R00220, EC 4.3.1.17, 4.3.1.19). Catalysed by L-serine dehydratase: LUW76_22865, LUW76_35420; threonine dehydratase: LUW76_08830, ilvA, LUW76_30550, LUW76_33380.
* 2-Oxoglutarate <=> L-Glutamate. L-Alanine + 2-Oxoglutarate <=> Pyruvate + L-Glutamate (R00258, EC 2.6.1.2). Catalysed by alanine-synthesizing transaminase: LUW76_12255.
* (S)-1-Pyrroline-5-carboxylate => L-Proline. L-Proline + NAD+ <=> (S)-1-Pyrroline-5-carboxylate + NADH + H+ (R01248, EC 1.5.1.2). Catalysed by pyrroline-5-carboxylate reductase: LUW76_02420.
* O-Phospho-L-serine => L-Cysteine. O-Phospho-L-serine + Hydrogen sulfide <=> L-Cysteine + Orthophosphate (R07274, EC 2.5.1.47). Catalysed by cysteine synthase: LUW76_35445.
* L-Histidinol => L-Histidine. L-Histidinol + 2 NAD+ + H2O <=> L-Histidine + 2 NADH + 2 H+ (R01158, EC 1.1.1.23). Catalysed by histidinol dehydrogenase: hisD.
* L-Leucine <=> 4-Methyl-2-oxopentanoate. L-Leucine + 2-Oxoglutarate <=> 4-Methyl-2-oxopentanoate + L-Glutamate (R01090, EC 2.6.1.42). Catalysed by branched-chain amino acid aminotransferase: LUW76_06530, ilvE, LUW76_38865.

This pathway is Biosynthesis of amino acids - Actinomadura madurae.
KEGG pathway amaz01230
Class: Pathway map

Modules complete in this genome:
* Valine/isoleucine biosynthesis, pyruvate => valine / 2-oxobutanoate => isoleucine (M00019)
* Serine biosynthesis, glycerate-3P => serine (M00020)
* Ornithine biosynthesis, glutamate => ornithine (M00028)
* Ectoine biosynthesis, aspartate => ectoine (M00033)
* Cysteine biosynthesis, homocysteine + serine => cysteine (M00338)
* Citrate cycle, first carbon oxidation, oxaloacetate => 2-oxoglutarate (M00010)
* Glycolysis, core module involving three-carbon compounds (M00002)
* PRPP biosynthesis, ribose-5P => PRPP (M00005)
* Pentose phosphate pathway, non-oxidative phase, fructose-6P => ribose-5P (M00007)
* Lysine biosynthesis, succinyl-DAP pathway, aspartate => lysine (M00016)
* Threonine biosynthesis, aspartate => homoserine => threonine (M00018)
* Isoleucine biosynthesis, threonine => 2-oxobutanoate => isoleucine (M00570)
* Leucine biosynthesis, 2-oxoisovalerate => 2-oxoisocaproate (M00432)
* Arginine biosynthesis, ornithine => arginine (M00844)
